poly(glycerol phosphate) wall teichoic acid biosynthesis in an organism or community that the file does not name
Subsystem of filtered-Reactions.tbl (DriesClose/Validation-PaRMMoSaHN), a genome-scale metabolic model of an organism or community that the file does not name. It holds 5 reactions and 13 genes.

1. ATP phosphohydrolase (protein-secreting), EC 7.1.2.2, 3.6.3.14
   H2O + ATP => Phosphate + H+ + ADP  (cytosol)
   Genes: (EGBHEG_24755 and EGBHEG_24765) or EGBHEG_01710 or EGBHEG_01930 or EGBHEG_05205 or EGBHEG_05210 or EGBHEG_07350 or EGBHEG_15060 or EGBHEG_15105 or EGBHEG_18725 or EGBHEG_19315

2. UDP-N-acetyl-D-glucosamine 2-epimerase, EC 5.1.3.14
   H2O + UDP-N-acetylglucosamine => UDP + N-Acetyl-D-mannosamine  (cytosol)
   Genes: EGBHEG_24720

3. UDP-N-acetyl-D-glucosamine 2-epimerase, EC 5.1.3.14
   UDP-N-acetylglucosamine <=> UDP-N-acetyl-D-mannosamine  (cytosol)
   Genes: EGBHEG_24720

4. N-acetyl-D-mannosamine N-acetylmannosaminohydrolase, EC 5.1.3.14
   H2O + UDP-N-acetyl-D-mannosamine => UDP + N-Acetyl-D-mannosamine  (cytosol)
   Genes: EGBHEG_24720

5. UDP-N-acetyl-D-glucosamine:undecaprenyl-phosphate N-acetyl-D-glucosamine phosphotransferase, EC 2.7.8.33
   UDP-N-acetylglucosamine + Undecaprenylphosphate <=> UMP + Undecaprenyl diphospho N-acetyl-glucosamine  (cytosol)
   Genes: EGBHEG_20505